One subsystem of 1916232.0 (lanl/friendlyNets), a genome-scale metabolic model of Candidatus Gastranaerophilales bacterium HUM_20: 3 reactions.
The model file names no subsystems; reactions are grouped by the subsystem or pathway that their identifiers have in BiGG, VMH, KEGG or MetaCyc, so a group may be only a fragment of its pathway.

1. rxn45899_c0
   L-Threonine -> 2-Aminobut-2-enoate + H2O  (cytosol)

2. rxn47659_c0
   2-Aminobut-2-enoate -> 2-iminiobutanoate  (cytosol)

3. rxn43798_c0, EC 3.5.99.10
   H2O + 2-iminiobutanoate -> NH3 + 2-Oxobutyrate  (cytosol)

Subsystem: superpathway of branched chain amino acid biosynthesis